Cardiolipin Biosynthesis CL(10:0/18:1(11Z)/18:1(11Z)/18:1(9Z)) (SMP0004893, PW005691)

Organism: Saccharomyces cerevisiae
Category: Metabolite Pathway / Metabolic

Summary
The biosynthesis of cardiolipin (CL) begins in the endoplasmic reticulum. Glycerone phosphate interacts with an NADPH resulting in the release of NADP and glycerol 3-phosphate. Glycerol 3-phosphate reacts with glycerol-3-phosphate O-acyltransferase resulting in the release of 1-acyl-sn-glycerol 3-phosphate (lysophosphatidic acid or LysoPA). The resulting compound reacts with an acyl-CoA via lysophosphatidate acyltransferase, resulting in the release of a phosphatidic acid (PA or 1,2-diacyl-sn-glycerol 3-phosphate). Phosphatidic acid is transported to the mitochondrial outer membrane. Once in, it gets transported into the mitochondrial inner membrane. The phosphatidic acid reacts with cytidine triphosphate through a phosphatidate cytidyltransferase resulting in the release of a CDP-diacylglycerol (CDP-DG). The resulting compound reacts with a glycerol 3-phosphate through a CDP-diacylglycerol-glycerol-3-phosphate 3-phosphatidyltransferase resulting in the release of cytidine monophosphate and phosphatidylglycerophosphate (PGP). PGP reacts with phosphatidylglycerophosphatase GEP4 resulting in the release of phosphatidylglycerol (PG). PG reacts with a CDP-DG through a cardiolipin synthase resulting in the release of CL and cytidine monophosphate. Cardiolipin remodelling begins with the removal of an acyl chain to form 1-monolysocardiolipin (1-MLCL) via the lipase Cld1p. This is followed by the enzyme Taz1p transferring an acyl chain from a phospholipid (e.g. phosphatidylcholine) to reform cardiolipin.

Reactions and transport
1. Hydrogen Ion + Glycerone phosphate + NADPH => NADP + Glycerol 3-phosphate
2. (2E)-Hexadecenoyl-CoA + Glycerol 3-phosphate => Coenzyme A + 1-palmitoylglycerol 3-phosphate; catalyst: Glycerol-3-phosphate O-acyltransferase (GPT2, SCT1)
3. Palmityl-CoA + 1-palmitoylglycerol 3-phosphate => Coenzyme A + PA(10:0/18:1(11Z)); catalyst: oleoyl-CoA: lysophosphatidate acyltransferase (LOA1, ALE1, TGL4, SLC1, TGL5)
4. Transport: PA(10:0/18:1(11Z)) [Mitochondrial Outer Membrane] => PA(10:0/18:1(11Z)) [Inner Membrane]; transporter: Ups1/Mdm35p heterodimer (UPS1, MDM35)
5. Transport: PA(10:0/18:1(11Z)) [Endoplasmic Reticulum] => PA(10:0/18:1(11Z)) [Mitochondrial Outer Membrane]; transporter: ERMES COMPLEX (MMM1, MDM12, MDM10, MDM34)
6. Cytidine triphosphate + Hydrogen Ion + PA(10:0/18:1(11Z)) => Pyrophosphate + CDP-DG(10:0/18:1(11Z)); catalyst: Phosphatidate cytidylyltransferase (CDS1, TAM41); EC 2.7.7.41
7. CDP-DG(10:0/18:1(11Z)) + Glycerol 3-phosphate => Cytidine monophosphate + PGP(16:0/16:0) + Hydrogen Ion; catalyst: CDP-diacylglycerol--glycerol-3-phosphate 3-phosphatidyltransferase (PGS1); EC 2.7.8.5
8. Water + PGP(16:0/16:0) => PG(16:0/16:0) + Phosphate; catalyst: Phosphatidylglycerophosphatase GEP4, mitochondrial (GEP4); EC 3.1.3.27
9. PG(16:0/16:0) + CDP-DG(18:1(11Z)/18:1(9Z)) => Cytidine monophosphate + Hydrogen Ion + CL(10:0/18:1(11Z)/18:1(11Z)/18:1(9Z)); catalyst: Cardiolipin synthase (CMP-forming) (CRD1); EC 2.7.8.41
10. CL(10:0/18:1(11Z)/18:1(11Z)/18:1(9Z)) => CL(10:0/18:1(11Z)/18:1(11Z)/18:1(9Z)) (the change is not specified)
11. CL(10:0/18:1(11Z)/18:1(11Z)/18:1(9Z)) => 1-MLCL(0:0/16:0/16:0/16:0); catalyst: lipase Cldp1 (CENPK1137D_3078)
12. 1-MLCL(0:0/16:0/16:0/16:0) => 2-MLCL(16:0/16:0/16:0/0:0)
13. 2-MLCL(16:0/16:0/16:0/0:0) => 2-MLCL(16:0/16:0/16:0/0:0) (the change is not specified)
14. 2-MLCL(16:0/16:0/16:0/0:0) => CL(10:0/18:1(11Z)/18:1(11Z)/18:1(9Z)); catalyst: transacylase Taz1p (CENPK1137D_1833)

Proteins
Glycerol-3-phosphate O-acyltransferase 2 (GPT2, P36148); Glycerol-3-phosphate O-acyltransferase 1 (SCT1, P32784); acyl-CoA:lyso-phospholipid acyltransferase (ALE1, Q08548); Probable 1-acyl-sn-glycerol-3-phosphate acyltransferase (SLC1, P33333); Lipase 4 (TGL4, P36165); Lysophosphatidic acid:oleoyl-CoA acyltransferase 1 (LOA1, Q06508); Lipase 5 (TGL5, Q12043); CDP-diacylglycerol--glycerol-3-phosphate 3-phosphatidyltransferase (PGS1, P25578); Phosphatidate cytidylyltransferase, mitochondrial (TAM41, P53230); Phosphatidylglycerophosphatase GEP4, mitochondrial (GEP4, P38812); Protein UPS1, mitochondrial (UPS1, Q05776); Mitochondrial distribution and morphology protein 34 (MDM34, P53083); Phosphatidate cytidylyltransferase (CDS1, P38221); Mitochondrial distribution and morphology protein 35 (MDM35, O60200); Maintenance of mitochondrial morphology protein 1 (MMM1, P41800); Mitochondrial distribution and morphology protein 10 (MDM10, P18409); Mitochondrial distribution and morphology protein 12 (MDM12, Q92328); Cardiolipin synthase (CMP-forming) (CRD1, Q07560); lipase Cldp1 (CENPK1137D_3078, N1P9W4); transacylase Taz1p (CENPK1137D_1833, N1NWI7)

Metabolites
(2E)-Hexadecenoyl-CoA; 1-MLCL(0:0/16:0/16:0/16:0); 1-palmitoylglycerol 3-phosphate; 2-MLCL(16:0/16:0/16:0/0:0); CDP-DG(10:0/18:1(11Z)); CDP-DG(18:1(11Z)/18:1(9Z)); CL(10:0/18:1(11Z)/18:1(11Z)/18:1(9Z)); Coenzyme A; Cytidine monophosphate; Cytidine triphosphate; Glycerol 3-phosphate; Glycerone phosphate; Hydrogen Ion; NADP; NADPH; PA(10:0/18:1(11Z)); PG(16:0/16:0); PGP(16:0/16:0); Palmityl-CoA; Phosphate; Pyrophosphate; Water

References
PMID 8196651, PMID 7961476, PMID 15210723, PMID 7476212, PMID 8789261, PMID 9169874, PMID 11544256, PMID 8196765, PMID 24374639, PMID 7608137, PMID 1332308, PMID 8972579, PMID 8203164